ML_bin_5_pep (JianfengLiu1/Biohydrogen_GEMs_iMeta): Transport, extracellular
Organism: an organism or community that the file does not name
26 reactions and 10 genes.
The model file names no subsystems; reactions are grouped by the subsystem or pathway that their identifiers have in BiGG, VMH, KEGG or MetaCyc, so a group may be only a fragment of its pathway.

1. Assumed Passive Diffusion into Extracellular Space (12PPDRte)
   (R)-Propane-1,2-diol [cytosol] <=> (R)-Propane-1,2-diol [extracellular space]

2. Acetaldehyde reversible transport (ACALDt)
   Acetaldehyde [extracellular space] <=> Acetaldehyde [cytosol]
   Genes: none (spontaneous)

3. N-acetyl-D-mannosamine transport via PTS (ACMANApts)
   N-Acetyl-D-mannosamine [extracellular space] + Phosphoenolpyruvate [cytosol] => N-Acetyl-D-mannosamine 6-phosphate [cytosol] + Pyruvate [cytosol]
   Genes: ML_bin_5_GM001963

4. N-acetylneuraminate proton symport (ACNAMt2)
   N-Acetylneuraminate [extracellular space] + H+ [extracellular space] => N-Acetylneuraminate [cytosol] + H+ [cytosol]

5. D-aspartate transport, extracellular (ASPDTDe)
   D-Aspartate [cytosol] <=> D-Aspartate [extracellular space]

6. Benzoate transport (diffusion) (BZt)
   Benzoate [extracellular space] <=> Benzoate [cytosol]
   Genes: none (spontaneous)

7. CO2 transporter via diffusion (CO2t)
   CO2 [extracellular space] <=> CO2 [cytosol]
   Genes: none (spontaneous)

8. Cytidine transport in via sodium symport (CYTDt4)
   Cytidine [extracellular space] + Sodium [extracellular space] => Cytidine [cytosol] + Sodium [cytosol]
   Genes: ML_bin_5_GM000168

9. Deoxycytidine transport in via proton symport (DCYTt2)
   Deoxycytidine [extracellular space] + H+ [extracellular space] => Deoxycytidine [cytosol] + H+ [cytosol]
   Genes: ML_bin_5_GM000168

10. Deoxyribose transport via ABC system (DRIBabc)
   ATP [cytosol] + Deoxyribose [extracellular space] + H2O [cytosol] => ADP [cytosol] + Deoxyribose [cytosol] + H+ [cytosol] + Phosphate [cytosol]
   Genes: ML_bin_5_GM000983 and ML_bin_5_GM001460 and ML_bin_5_GM001461

11. Iron  II  transport (FE2t)
   Fe2+ [extracellular space] => Fe2+ [cytosol]
   Genes: ML_bin_5_GM001032

12. Glycoaldehydye reversible transport (GCALDt)
   Glycolaldehyde [extracellular space] <=> Glycolaldehyde [cytosol]

13. D-glucose transport in via proton symport (GLCt2)
   D-Glucose [extracellular space] + H+ [extracellular space] => D-Glucose [cytosol] + H+ [cytosol]
   Genes: ML_bin_5_GM001873

14. Guanosine transport in via proton symport (GSNt2)
   Guanosine [extracellular space] + H+ [extracellular space] => Guanosine [cytosol] + H+ [cytosol]

15. H2O transport via diffusion (H2Ot)
   H2O [extracellular space] <=> H2O [cytosol]
   Genes: ML_bin_5_GM001873 (can also be spontaneous)

16. Hypoxanthine transport (HYXNt)
   Hypoxanthine [extracellular space] <=> Hypoxanthine [cytosol]

17. Potassium reversible transport  via proton symport (Kt2r)
   H+ [extracellular space] + Potassium [extracellular space] => H+ [cytosol] + Potassium [cytosol]
   Genes: ML_bin_5_GM002020 or ML_bin_5_GM002021

18. Sodium transport (uniport) (NAt)
   Sodium [extracellular space] => Sodium [cytosol]
   Genes: ML_bin_5_GM001873

19. Nicotinamide acid uptake (NCAMUP)
   Nicotinamide [extracellular space] <=> Nicotinamide [cytosol]

20. NO transport (diffusion) (NOt)
   Nitric oxide [extracellular space] <=> Nitric oxide [cytosol]

21. L proline reversible transport via proton symport (PROt2r)
   H+ [extracellular space] + L-Proline [extracellular space] => H+ [cytosol] + L-Proline [cytosol]
   Genes: ML_bin_5_GM001351

22. Spermidine transport in via proton antiport (SPMDt3i)
   H+ [extracellular space] + Spermidine [cytosol] => H+ [cytosol] + Spermidine [extracellular space]

23. Thymidine transport in via sodium symport (THMDt4)
   Sodium [extracellular space] + Thymidine [extracellular space] => Sodium [cytosol] + Thymidine [cytosol]
   Genes: ML_bin_5_GM000168

24. Thymine reversible transport via facilated diffusion (THYMt)
   Thymine [extracellular space] <=> Thymine [cytosol]

25. Urea transport via facilitate diffusion (UREAt)
   Urea [extracellular space] <=> Urea [cytosol]
   Genes: ML_bin_5_GM001873

26. Uridine transport in via proton symport (URIt2)
   H+ [extracellular space] + Uridine [extracellular space] => H+ [cytosol] + Uridine [cytosol]
   Genes: ML_bin_5_GM000168